Reactions with no subsystem in an organism or community that the file does not name (part 133 of 226)
Subsystem of Universal-model-MNXref-all (YunliEricHsieh/IMIC), a genome-scale metabolic model of an organism or community that the file does not name. It holds 64337 reactions.

36861. MNXR166511_c
   a 1,2-diacyl-sn-glycero-3-phospho-L-serine + ethanolamine <-> a 1,2-diacyl-sn-glycero-3-phosphoethanolamine + L-serine  (cytosol)

36862. MNXR166795_c
   a 1-acyl-sn-glycero-3-phosphoethanolamine + a 1,2-diacyl-sn-glycerol <-> a 1,2-diacyl-sn-glycero-3-phosphoethanolamine + a 2-acylglycerol  (cytosol)

36863. MNXR166797_c
   a 1-acyl-sn-glycero-3-phosphoethanolamine + a 1,2-diacyl-sn-glycerol <-> a 1,2-diacyl-sn-glycero-3-phosphoethanolamine + a 1-acyl-sn-glycerol  (cytosol)

36864. MNXR166809_c
   CMP + a 1,2-diacyl-sn-glycero-3-phosphoethanolamine <-> CDP-ethanolamine + a 1,2-diacyl-sn-glycerol  (cytosol)

36865. MNXR156229_c
   1,2-Diacyl-sn-glycerol(16:1(9Z)/18:0) + CDP-ethanolamine <-> Phosphatidylethanolamine(16:1(9Z)/18:0) + CMP  (cytosol)

36866. MNXR159381_c
   Phosphatidylethanolamine(16:1(9Z)/18:0) + CoA <-> Octadecanoyl-coa + a 1-acyl-sn-glycero-3-phosphoethanolamine (n-C16:1)  (cytosol)

36867. MNXR137306_c
   Octadecanoyl-coa + O2 <-> octadecanoyl-9-ene-CoA + 2 H2O  (cytosol)

36868. MNXR137210_c
   (9Z)-octadecenoate + ATP + CoA <-> diphosphate + octadecanoyl-9-ene-CoA + AMP  (cytosol)

36869. MNXR137319_c
   trans-2-C181-CoA + H2O2 <-> octadecanoyl-9-ene-CoA + O2  (cytosol)

36870. MNXR153985_c
   3-oxo-eicosanoyl-CoA + CO2 + CoA <-> malonyl-CoA + Octadecanoyl-coa  (cytosol)

36871. MNXR135506_c
   7 malonyl-CoA + propanoyl-CoA <-> 7 CO2 + 3,5,7,9,11,13,15-Heptaoxo-heptadecanoyl-[acp] + 7 CoA  (cytosol)

36872. MNXR137197_c
   3-keto-C22-CoA + CO2 + CoA <-> C20-CoA + malonyl-CoA  (cytosol)

36873. MNXR139473_c
   3 H(+) + malonyl-CoA + cyanidin 3-O-beta-D-glucoside <-> cyanidin 3-O-(6-O-malonyl-beta-D-glucoside) + CoA  (cytosol)

36874. MNXR139774_c
   4 H(+) + 5 malonyl-CoA <-> 5 CO2 + 5,7-dihydroxy-2-methyl-4H-chromen-4-one + 5 CoA + H2O  (cytosol)

36875. MNXR146266_c
   3-oxotetracosanoyl-CoA + CO2 + CoA <-> H(+) + malonyl-CoA + docosanoyl-CoA  (cytosol)

36876. MNXR149833_c
   3 H(+) + 3 malonyl-CoA + N-methylanthraniloyl-CoA <-> 3 CO2 + 1,3-dihydroxy-N-methylacridone + 4 CoA + H2O  (cytosol)

36877. MNXR112015_c
   Melicopicine <-> 1,3-dihydroxy-N-methylacridone  (cytosol)

36878. MNXR112016_c
   acronycine <-> 1,3-dihydroxy-N-methylacridone  (cytosol)

36879. MNXR112017_c
   Rutacridone <-> 1,3-dihydroxy-N-methylacridone  (cytosol)

36880. MNXR149834_c
   3 malonyl-CoA + N-methylanthraniloyl-CoA <-> 3 CO2 + 1,3-dihydroxy-N-methylacridone + 4 CoA  (cytosol)

36881. MNXR149835_c
   malonyl-CoA + an anthocyanidin 3-O-beta-D-glucoside <-> Anthocyanidin 3-O-(6-O-malonyl-beta-D-glucoside) + CoA  (cytosol)

36882. MNXR149837_c
   malonyl-CoA + Anthocyanidin-3-O-D-glucoside <-> Anthocyanidin 3-O-(6-O-malonyl-beta-D-glucoside) + CoA  (cytosol)

36883. MNXR183178_c
   malonyl-CoA + Anthocyanidin 3-O-beta-D-glucoside <-> Anthocyanidin 3-O-(6-O-malonyl-beta-D-glucoside) + CoA  (cytosol)

36884. MNXR149836_c
   malonyl-CoA + an anthocyanidin-3-O-beta-D-glucoside <-> an anthocyanidin-3-O-(6-O-malonyl-beta-D-glucoside) + CoA  (cytosol)

36885. MNXR150107_c
   H(+) + malonyl-CoA + Cyanidin 3-O-(6-O-para-coumaroyl)glucoside-5-O-glucoside <-> CoA + Malonylshisonin  (cytosol)

36886. MNXR150108_c
   malonyl-CoA + Cyanidin 3-O-(6-O-para-coumaroyl)glucoside-5-O-glucoside <-> CoA + Malonylshisonin  (cytosol)

36887. MNXR150963_c
   10 H(+) + 10 malonyl-CoA <-> 10 CO2 + 10 CoA + Tetracenomycin F2 + 2 H2O  (cytosol)

36888. MNXR135519_c
   tetracenomycin M <-> Tetracenomycin F2  (cytosol)

36889. MNXR149655_c
   H(+) + tetracenomycin F1 + H2O <-> Tetracenomycin F2  (cytosol)

36890. MNXR149656_c
   H(+) + tetracenomycin F1 + H2O <-> Tetracenomycin F2  (cytosol)

36891. MNXR173681_c
   9,14-Decaketide intermediate 1 <-> ACP + Tetracenomycin F2  (cytosol)

36892. MNXR153688_c
   10methyl stearyoyl-ACP + sn-glycerol 3-phosphate <-> ACP + 1-Acyl-sn-glycerol 3-phosphate (branched C19:0)  (cytosol)

36893. MNXR173606_c
   ATP + ACP + L-glutamate <-> ADP + gamma-L-Glutamyl-ACP + phosphate  (cytosol)

36894. MNXR173608_c
   CO2 + 4-Aminobutyryl-[acp] <-> gamma-L-Glutamyl-ACP  (cytosol)

36895. MNXR173671_c
   8 malonyl-CoA + ACP <-> 8 CO2 + 3,5,7,9,11,13,15-Heptaoxo-hexadecanoyl-[acp] + 8 CoA  (cytosol)

36896. MNXR183155_c
   acetyl-CoA + 7 malonyl-CoA + ACP <-> 7 CO2 + 3,5,7,9,11,13,15-Heptaoxo-hexadecanoyl-[acp] + 7 CoA  (cytosol)

36897. MNXR173723_c
   NADH + Acyl-[acyl-carrier protein] <-> Long-chain aldehyde + ACP + NAD(+)  (cytosol)

36898. MNXR147496_c
   NADH + Long-chain carboxylate <-> Long-chain aldehyde + NAD(+) + H2O  (cytosol)

36899. MNXR173724_c
   NADP(+) + Long-chain aldehyde + ACP <-> Acyl-[acyl-carrier protein] + NADPH  (cytosol)

36900. MNXR174031_c
   D-Galactosyl-12-diacyl-glycerols + ACP <-> Acyl-[acyl-carrier protein] + SN-3-D-GALACTOSYL-SN-2-ACYLGLYCEROL  (cytosol)

36901. MNXR175260_c
   L-1-PHOSPHATIDYL-ETHANOLAMINE + ACP <-> 2-ACYL-GPE + Acyl-[acyl-carrier protein]  (cytosol)

36902. MNXR177758_c
   L-1-PHOSPHATIDYL-ETHANOLAMINE + H2O <-> 2-ACYL-GPE + Fatty-Acids  (cytosol)

36903. MNXR185693_c
   L-1-PHOSPHATIDYL-ETHANOLAMINE + Diacylglycerol-Prolipoproteins <-> 2-ACYL-GPE + a-mature-triacylated-lipoprotein  (cytosol)

36904. MNXR187839_c
   2-ACYL-GPE + H2O <-> Carboxylates + sn-glycero-3-phosphoethanolamine  (cytosol)

36905. MNXR174510_c
   Carboxylates + NH4(+) <-> Nitriles + 2 H2O  (cytosol)

36906. MNXR175601_c
   Aliphatic-Amides <-> Nitriles + H2O  (cytosol)

36907. MNXR177090_c
   sulfate + Nitriles <-> No-Alkenyl-Thiohydroximate-O-Sulfates  (cytosol)

36908. MNXR174511_c
   Aliphatic-Nitriles + 2 H2O <-> Carboxylates + NH4(+)  (cytosol)

36909. MNXR175226_c
   Carboxylates + AMP <-> CPD-608 + H2O  (cytosol)

36910. MNXR175248_c
   GDP + ACYL-COA + phosphate <-> GTP + Carboxylates + CoA  (cytosol)

36911. MNXR175253_c
   L-lysine + Carboxylates <-> Acyl-L-Lysines + H2O  (cytosol)

36912. MNXR175262_c
   Acyl-Phosphates + H2O <-> Carboxylates + phosphate  (cytosol)

36913. MNXR175263_c
   pyruvate + Carboxylates <-> 3-Acyl-pyruvates + H2O  (cytosol)

36914. MNXR175285_c
   Aldehydes + NADP(+) + H2O <-> Carboxylates + NADPH  (cytosol)

36915. MNXR175286_c
   Aldehydes + O2 + H2O <-> Carboxylates + H2O2  (cytosol)

36916. MNXR175288_c
   NADH + Carboxylates <-> Aldehydes + NAD(+) + H2O  (cytosol)

36917. MNXR175272_c
   NADH + Aldehydes <-> Primary-Alcohols + NAD(+)  (cytosol)

36918. MNXR175276_c
   Aldehydes + H2O2 <-> Primary-Alcohols + O2  (cytosol)

36919. MNXR175291_c
   a reduced unknown two electron carrier + Aldehydes <-> Primary-Alcohols + Acceptor  (cytosol)

36920. MNXR175987_c
   Aldehydes + 2 a reduced cytochrome cL <-> Primary-Alcohols + 2 an oxidized cytochrome cL  (cytosol)

36921. MNXR175988_c
   Aldehydes + 2 a reduced cytochrome c550 <-> Primary-Alcohols + 2 an oxidized cytochrome c550  (cytosol)

36922. MNXR175990_c
   Aldehydes + Reduced-Azurins <-> Primary-Alcohols + Oxidized-Azurins  (cytosol)

36923. MNXR178618_c
   NADP(+) + Primary-Alcohols + CoA <-> Fatty-Acyl-CoA + NADPH  (cytosol)

36924. MNXR176472_c
   ethanol + Fatty-Acyl-CoA <-> CoA + a fatty acid ethyl ester  (cytosol)

36925. MNXR169446_c
   ethanol + a fatty acid <-> a fatty acid ethyl ester + H2O  (cytosol)

36926. MNXR176648_c
   NADH + Fatty-Acyl-CoA <-> a long-chain fatty aldehyde + CoA + NAD(+)  (cytosol)

36927. MNXR176645_c
   formate + Alkanes + 2 NADP(+) + H2O <-> a long-chain fatty aldehyde + O2 + 2 NADPH  (cytosol)

36928. MNXR176653_c
   formate + Alkanes <-> a long-chain fatty aldehyde + H2O  (cytosol)

36929. MNXR176656_c
   Alkanes + carbon monoxide(1+) <-> a long-chain fatty aldehyde  (cytosol)

36930. MNXR185276_c
   NADP(+) + an [L-cysteine desulfurase] + a long-chain fatty aldehyde <-> NADPH + LuxE-long-chain-fatty-acyl-L-cysteine  (cytosol)

36931. MNXR185155_c
   diphosphate + AMP + LuxE-long-chain-fatty-acyl-L-cysteine <-> ATP + an [L-cysteine desulfurase] + a long-chain fatty acid  (cytosol)

36932. MNXR176433_c
   L-Cysteine-Desulfurases-with-Prosequence <-> Peptides + an [L-cysteine desulfurase]  (cytosol)

36933. MNXR174406_c
   a peptide with an N-terminal L-tryptophan + H2O <-> Peptides + L-tryptophan  (cytosol)

36934. MNXR174407_c
   Peptides + L-methionine <-> Protein-With-N-Terminal-Met + H2O  (cytosol)

36935. MNXR184795_c
   N-Terminal amino acid + L-methionine <-> Protein-With-N-Terminal-Met + H2O  (cytosol)

36936. MNXR174408_c
   D-Amino-Acids + Peptides <-> Protein-With-N-Terminal-D-AminoAcids + H2O  (cytosol)

36937. MNXR185745_c
   D-Amino-Acids + N-Terminal amino acid <-> Protein-With-N-Terminal-D-AminoAcids + H2O  (cytosol)

36938. MNXR174410_c
   L-proline + Peptides <-> L-PROLYL-PEPTIDES + H2O  (cytosol)

36939. MNXR174411_c
   Peptides + L-glutamate <-> L-alpha-glutamyl group + H2O  (cytosol)

36940. MNXR121239_c
   an L-arginyl-[tRNAArg] + L-alpha-glutamyl group <-> an N-terminal L-arginiyl-L-glutamyl-[protein] + a tRNAArg  (cytosol)

36941. MNXR115707_c
   L-arginyl group + a tRNAArg <-> an L-arginyl-[tRNAArg] + a protein  (cytosol)

36942. MNXR121240_c
   an L-arginyl-[tRNAArg] + L-alpha-aspartyl group <-> an N-terminal L-arginiyl-L-aspartyl-[protein] + a tRNAArg  (cytosol)

36943. MNXR121241_c
   an L-arginyl-[tRNAArg] + an N-terminal 3-sulfino-L-alanyl-[protein] <-> an N-terminal L-arginiyl-3-sulfino-L-alanyl-[protein] + a tRNAArg  (cytosol)

36944. MNXR121242_c
   an L-arginyl-[tRNAArg] + an N-terminal 3-sulfo-L-alanyl-[protein] <-> an N-terminal L-arginiyl-3-sulfo-L-alanyl-[protein] + a tRNAArg  (cytosol)

36945. MNXR136778_c
   Protein-L-arginine + a tRNAArg <-> Protein + L-Arginyl-tRNA  (cytosol)

36946. MNXR135291_c
   Dolichyl phosphate + 3-O-(alpha-D-Mannosyl)-L-serinyl-[protein] <-> Protein + Dolichyl phosphate D-mannose  (cytosol)

36947. MNXR136692_c
   [Protein]-S-(long-chain-acyl)-L-cysteine + diphosphate + AMP <-> Acid + ATP + Protein  (cytosol)

36948. MNXR149868_c
   diphosphate + AMP + Acyl-[acyl-carrier protein] <-> Acid + ATP + Acyl-carrier protein  (cytosol)

36949. MNXR150067_c
   Lipoyl-[acp] + [Lipoyl-carrier protein]-L-lysine <-> Acyl-carrier protein + Protein N6-(lipoyl)lysine  (cytosol)

36950. MNXR150522_c
   sn-glycerol 3-phosphate + Acyl-[acyl-carrier protein] <-> a 1-acyl-sn-glycero-3-phosphate + Acyl-carrier protein  (cytosol)

36951. MNXR147794_c
   ATP + 1-Acylglycerol <-> ADP + a 1-acyl-sn-glycero-3-phosphate  (cytosol)

36952. MNXR147798_c
   Phosphatidate + CoA <-> a 1-acyl-sn-glycero-3-phosphate + 2,3-Dehydroacyl-CoA  (cytosol)

36953. MNXR150523_c
   sn-glycerol 3-phosphate + an acyl-[acyl-carrier protein] <-> a 1-acyl-sn-glycero-3-phosphate + a soluble [acyl-carrier protein]  (cytosol)

36954. MNXR150525_c
   Phosphatidate + Acyl-carrier protein <-> a 1-acyl-sn-glycero-3-phosphate + Acyl-[acyl-carrier protein]  (cytosol)

36955. MNXR158357_c
   Phosphatidate-Ld-Sm-Pool + CoA <-> Acyl Coenzyme A-Ld-Sm-Pool + a 1-acyl-sn-glycero-3-phosphate  (cytosol)

36956. MNXR158370_c
   Acyl Coenzyme A-Ld-Sm-Pool + sphinganine <-> Dihydroceramide (homo sapiens) + CoA  (cytosol)

36957. MNXR158371_c
   Fatty-Acid-Ld-Sm-Pool + sphinganine <-> Dihydroceramide (homo sapiens) + H2O  (cytosol)

36958. MNXR162473_c
   NADH + Dihydroceramide (homo sapiens) + O2 <-> Ceramide (homo sapiens) + NAD(+) + 2 H2O  (cytosol)

36959. MNXR97385_c
   Ceramide (homo sapiens) + NADPH <-> Dihydroceramide (homo sapiens) + NADP(+)  (cytosol)

36960. MNXR97387_c
   Ceramide (homo sapiens) + FADH2 <-> FAD + Dihydroceramide (homo sapiens)  (cytosol)

36961. MNXR148247_c
   H(+) + L-xylono-1,4-lactone + NADPH <-> NADP(+) + L-xylofuranose  (cytosol)

36962. MNXR148251_c
   morphine + NADP(+) <-> H(+) + morphinone + NADPH  (cytosol)

36963. MNXR134378_c
   morphinone <-> Oripavine  (cytosol)

36964. MNXR134514_c
   thebaine <-> Oripavine  (cytosol)

36965. MNXR148249_c
   H(+) + NADH + morphinone <-> morphine + NAD(+)  (cytosol)

36966. MNXR146764_c
   H(+) + NADH + D-xylulofuranose <-> xylitol + NAD(+)  (cytosol)

36967. MNXR146765_c
   H(+) + NADH + D-xylulose <-> xylitol + NAD(+)  (cytosol)

36968. MNXR149763_c
   D-xylose + H2O2 <-> O2 + xylitol  (cytosol)

36969. MNXR149764_c
   alpha-D-xylose + H2O2 <-> O2 + xylitol  (cytosol)

36970. MNXR151767_c
   H(+) + Lyxulose + NADPH <-> NADP(+) + xylitol  (cytosol)

36971. MNXR148267_c
   flavonoid + O2 + NADPH <-> NADP(+) + 3'-Hydroxyflavonoid + H2O  (cytosol)

36972. MNXR148332_c
   H(+) + 7-Oxosteroid + NADPH <-> NADP(+) + 7beta-Hydroxysteroid  (cytosol)

36973. MNXR148333_c
   NADP(+) + a 7beta-hydroxysteroid <-> a 7-oxosteroid + NADPH  (cytosol)

36974. MNXR148406_c
   allocryptopine + NADP(+) + H2O <-> (S)-N-methylcanadine + O2 + NADPH  (cytosol)

36975. MNXR163435_c
   [Reduced NADPH---hemoprotein reductase] + (S)-N-methylcanadine + O2 <-> [Oxidized NADPH---hemoprotein reductase] + (S)-1-hydroxy-N-methylcanadine + H2O  (cytosol)

36976. MNXR150951_c
   erythrodiol + [Oxidized NADPH---hemoprotein reductase] + H2O <-> beta-amyrin + [Reduced NADPH---hemoprotein reductase] + O2  (cytosol)

36977. MNXR150952_c
   erythrodiol + an oxidized flavin + H2O <-> beta-amyrin + a reduced flavin + O2  (cytosol)

36978. MNXR150957_c
   beta-amyrin + 3 [Reduced NADPH---hemoprotein reductase] + 3 O2 <-> oleanolate + 3 [Oxidized NADPH---hemoprotein reductase] + 4 H2O  (cytosol)

36979. MNXR150956_c
   oleanolate + an oxidized flavin + H2O <-> a reduced flavin + O2 + oleanolic aldehyde  (cytosol)

36980. MNXR150855_c
   1'-hydroxyversicolorone + an oxidized flavin + H2O <-> a reduced flavin + O2 + (1'S,5'S)-averufin  (cytosol)

36981. MNXR150874_c
   (3E,7E)-4,8,12-trimethyltrideca 1,3,7,11-tetraene + but-3-en-2-one + an oxidized flavin + 2 H2O <-> a reduced flavin + O2 + (6E,10E)-geranyllinalool  (cytosol)

36982. MNXR150954_c
   erythrodiol + a reduced flavin + O2 <-> an oxidized flavin + oleanolic aldehyde + 2 H2O  (cytosol)

36983. MNXR150958_c
   beta-amyrin + 3 a reduced flavin + 3 O2 <-> oleanolate + 3 an oxidized flavin + 4 H2O  (cytosol)

36984. MNXR164120_c
   oleanolate + a reduced flavin + O2 <-> an oxidized flavin + cochalate + H2O  (cytosol)

36985. MNXR150960_c
   juvenile hormone III carboxylate + an oxidized flavin + H2O <-> a reduced flavin + (2E,6E)-farnesoate + O2  (cytosol)

36986. MNXR150970_c
   (9Z,12Z)-18-hydroxyoctadecadienoyl-CoA + an oxidized flavin + H2O <-> a reduced flavin + O2 + (9Z,12Z)-octadecadienoyl-CoA  (cytosol)

36987. MNXR151028_c
   (-)-bursehernin + a reduced flavin + O2 <-> (-)-5'-demethylyatein + an oxidized flavin + H2O  (cytosol)

36988. MNXR151027_c
   (-)-bursehernin + [Reduced NADPH---hemoprotein reductase] + O2 <-> (-)-5'-demethylyatein + [Oxidized NADPH---hemoprotein reductase] + H2O  (cytosol)

36989. MNXR185797_c
   (-)-bursehernin + Reduced flavin + O2 <-> (-)-5'-demethylyatein + Flavin + H2O  (cytosol)

36990. MNXR185773_c
   2-hydroxy-2-(1H-indol-3-yl)acetonitrile + Flavin + H2O <-> (indol-3-yl)acetonitrile + Reduced flavin + O2  (cytosol)

36991. MNXR108597_c
   (indol-3-yl)acetonitrile + H2O <-> indole-3-acetamide  (cytosol)

36992. MNXR154639_c
   indole-3-acetamide + H2O <-> (indol-3-yl)acetate + NH4(+)  (cytosol)

36993. MNXR121799_c
   (2R)-2-hydroxy-2-(indol-3-yl)acetate + H2O2 <-> (indol-3-yl)acetate + O2 + H2O  (cytosol)

36994. MNXR145884_c
   diphosphate + AMP + S-2-(indol-3-yl)acetyl-CoA <-> ATP + (indol-3-yl)acetate + CoA  (cytosol)

36995. MNXR145885_c
   diphosphate + AMP + S-2-(indol-3-yl)acetyl-CoA <-> ATP + (indol-3-yl)acetate + CoA  (cytosol)

36996. MNXR158950_c
   3-Indoleacetonitrile + H2O <-> (indol-3-yl)acetate + NH4(+)  (cytosol)

36997. MNXR163878_c
   CO2 + succinate + 2-oxindole-3-acetic acid <-> H(+) + 2-oxoglutarate + (indol-3-yl)acetate + O2  (cytosol)

36998. MNXR154810_c
   D 4 Hydroxy 2 oxoglutarate + L-glutamate <-> 2-oxoglutarate + 4-Hydroxy-L-glutamate  (cytosol)

36999. MNXR154811_c
   3 Sulfinylpyruvate + L-glutamate <-> 3-sulfino-L-alanine + 2-oxoglutarate  (cytosol)

37000. MNXR172438_c
   Reduced acceptor + 3-sulfino-L-alanine <-> L-alanine + sulfur dioxide + Acceptor  (cytosol)

37001. MNXR150487_c
   H(+) + 4 L-alanine + 17-oxosparteine + 3 H2O <-> 4 pyruvate + 3 cadaverine  (cytosol)

37002. MNXR151146_c
   succinate semialdehyde + pyruvate <-> 4-Hydroxy-2-ketopimelate  (cytosol)

37003. MNXR94799_c
   2-Hydroxyhepta-2-4-dienedioate + H2O <-> 4-Hydroxy-2-ketopimelate  (cytosol)

37004. MNXR151147_c
   succinate semialdehyde + pyruvate <-> (4S)-4-hydroxy-2-oxoheptanedioate  (cytosol)

37005. MNXR151854_c
   2 H(+) + (4S)-4-hydroxy-2-oxoheptanedioate <-> 2-hydroxyhepta-2,4-dienedioic acid + H2O  (cytosol)

37006. MNXR151164_c
   CO2 + 2-hydroxyhepta-2,4-dienedioic acid <-> 5-Carboxy-2-oxohept-3-enedioate  (cytosol)

37007. MNXR151151_c
   (2Z,4E)-5-hydroxypenta-2,4-diene-1,2,5-tricarboxylic acid <-> 5-Carboxy-2-oxohept-3-enedioate  (cytosol)

37008. MNXR152376_c
   CO2 + cis-2-oxohept-3-enedioic acid <-> 5-Carboxy-2-oxohept-3-enedioate  (cytosol)

37009. MNXR151888_c
   2-hydroxyhepta-2,4-dienedioic acid + H2O <-> 2,4-Dihydroxy-2-heptenedioic acid  (cytosol)

37010. MNXR151678_c
   2 H(+) + succinate semialdehyde + pyruvate <-> 2,4-Dihydroxy-2-heptenedioic acid  (cytosol)

37011. MNXR151889_c
   2 H(+) + (2Z,4Z)-2-hydroxyhepta-2,4-diene-1,7-dioate + H2O <-> 2,4-Dihydroxy-2-heptenedioic acid  (cytosol)

37012. MNXR152227_c
   cis-2-oxohept-3-enedioic acid + H2O <-> 2,4-Dihydroxy-2-heptenedioic acid  (cytosol)

37013. MNXR152228_c
   2 H(+) + (4Z)-2-oxohept-4-enedioate + H2O <-> 2,4-Dihydroxy-2-heptenedioic acid  (cytosol)

37014. MNXR152378_c
   2-hydroxyhepta-2,4-dienedioic acid <-> cis-2-oxohept-3-enedioic acid  (cytosol)

37015. MNXR152374_c
   2 H(+) + (4S)-4-hydroxy-2-oxoheptanedioate <-> cis-2-oxohept-3-enedioic acid + H2O  (cytosol)

37016. MNXR151855_c
   (2Z,4Z)-2-hydroxyhepta-2,4-diene-1,7-dioate + H2O <-> (4S)-4-hydroxy-2-oxoheptanedioate  (cytosol)

37017. MNXR152375_c
   (4Z)-2-oxohept-4-enedioate + H2O <-> (4S)-4-hydroxy-2-oxoheptanedioate  (cytosol)

37018. MNXR151346_c
   acetoin + CO2 <-> H(+) + pyruvate + acetaldehyde  (cytosol)

37019. MNXR151347_c
   ACTN + CO2 <-> H(+) + pyruvate + acetaldehyde  (cytosol)

37020. MNXR151601_c
   2 H(+) + succinate semialdehyde + isochorismate <-> pyruvate + 2-succinyl-6-hydroxycyclohexa-2,4-diene-1-carboxylate  (cytosol)

37021. MNXR151602_c
   succinate semialdehyde + isochorismate <-> pyruvate + (1R,6R)-6-hydroxy-2-succinyl-cyclohexa-2,4-diene-1-carboxylate  (cytosol)

37022. MNXR151677_c
   succinate semialdehyde + pyruvate <-> 2,4-Dihydroxyhept-2-enedioate  (cytosol)

37023. MNXR137939_c
   2-Hydroxyhepta-2-4-dienedioate + H2O <-> 2,4-Dihydroxyhept-2-enedioate  (cytosol)

37024. MNXR152226_c
   2-Oxohept-3-ene-1,7-dioate + H2O <-> 2,4-Dihydroxyhept-2-enedioate  (cytosol)

37025. MNXR151713_c
   thiocyanate + pyruvate <-> cyanide + 2-oxo-3-sulfanylpropanoate  (cytosol)

37026. MNXR172029_c
   H(+) + cyanide + 3-phenoxybenzaldehyde + 2,2,3,3-tetramethylcyclopropanecarboxylic acid <-> fenpropathrin + H2O  (cytosol)

37027. MNXR172030_c
   trans-Cypermethrin + H2O <-> 3-(2,2-dichlorovinyl)-2,2-dimethylcyclopropanecarboxylic acid + cyanide + 3-phenoxybenzaldehyde  (cytosol)

37028. MNXR134152_c
   3-(2,2-dichlorovinyl)-2,2-dimethylcyclopropanecarboxylic acid + (3-phenoxyphenyl)methanol <-> cis-permethrin + H2O  (cytosol)

37029. MNXR144296_c
   3-(2,2-dichlorovinyl)-2,2-dimethylcyclopropanecarboxylic acid + alpha-R,S-Cyano-(3-phenoxyphenyl)methyl alcohol <-> cypermethrin + H2O  (cytosol)

37030. MNXR144490_c
   (RS)-alpha-Cyano-3-phenoxybenzyl alcohol + 3-(2,2-Dichlorovinyl)-2,2-dimethylcyclopropane carboxylate <-> cypermethrin + H2O  (cytosol)

37031. MNXR172031_c
   3-(2,2-dichlorovinyl)-2,2-dimethylcyclopropanecarboxylic acid + cyanide + 3-phenoxybenzaldehyde <-> cis-Cypermethrin + H2O  (cytosol)

37032. MNXR191369_c
   3-(2,2-dichlorovinyl)-2,2-dimethylcyclopropanecarboxylic acid + (3-phenoxyphenyl)methanol <-> (-)-trans-permethrin + H2O  (cytosol)

37033. MNXR191368_c
   H(+) + (1S,3R)-3-(2,2-dichlorovinyl)-2,2-dimethylcyclopropanecarboxylate + (3-phenoxyphenyl)methanol <-> (-)-trans-permethrin + H2O  (cytosol)

37034. MNXR172032_c
   3-(2-Chloro-3,3,3-trifluoroprop-1-en-1-yl)-2,2-dimethylcyclopropanecarboxylate + cyanide + 3-phenoxybenzaldehyde <-> cyhalothrin + H2O  (cytosol)

37035. MNXR172033_c
   H(+) + cyanide + 3-phenoxybenzaldehyde + 2-(4-chlorophenyl)-3-methylbutyric acid <-> fenvalerate + H2O  (cytosol)

37036. MNXR172646_c
   3-cyano-L-alanine + acetate <-> cyanide + O-acetyl-L-serine  (cytosol)

37037. MNXR172648_c
   thiosulfate + 3-cyano-L-alanine <-> H(+) + cyanide + S-sulfo-L-cysteine  (cytosol)

37038. MNXR173026_c
   mandelonitrile <-> H(+) + cyanide + benzaldehyde  (cytosol)

37039. MNXR173061_c
   3-cyano-L-alanine + hydrogen sulfide <-> cyanide + L-cysteine  (cytosol)

37040. MNXR194804_c
   (R)-mandelonitrile <-> H(+) + cyanide + benzaldehyde  (cytosol)

37041. MNXR194805_c
   cyanide + formylthiophene <-> (2S)-Hydroxy-2-(thiophen-2-yl)acetonitrile  (cytosol)

37042. MNXR194806_c
   cyanide + 2-naphthaldehyde <-> (2R)-Hydroxy-2-(naphthalen-2-yl)acetonitrile  (cytosol)

37043. MNXR194807_c
   cyanide + piperonal <-> 2-(Benzo[d][1,3]dioxol-6-yl)-2(R)-hydroxyacetonitrile  (cytosol)

37044. MNXR194808_c
   H(+) + cyanide + propanal <-> (R)-2-Hydroxybutanenitrile  (cytosol)

37045. MNXR194809_c
   H(+) + cyanide + 2-methylpropanal <-> (R)-2-hydroxy-3-methybutanenitrile  (cytosol)

37046. MNXR165103_c
   isovaleronitrile + a reduced flavin + O2 <-> an oxidized flavin + (R)-2-hydroxy-3-methybutanenitrile + H2O  (cytosol)

37047. MNXR151293_c
   3-deoxycapsidiol + an oxidized flavin + H2O <-> (+)-5-epi-aristolochene + a reduced flavin + O2  (cytosol)

37048. MNXR112991_c
   (2E,6E)-farnesyl diphosphate <-> diphosphate + (+)-5-epi-aristolochene  (cytosol)

37049. MNXR150567_c
   2 H(+) + (+)-5-epi-aristolochene + 2 O2 + 2 NADPH <-> 2 NADP(+) + capsidiol + 2 H2O  (cytosol)

37050. MNXR148407_c
   chlorophyllide a + NADP(+) <-> H(+) + NADPH + protochlorophyllide  (cytosol)

37051. MNXR151370_c
   H(+) + NADPH + 2,4-divinyl protochlorophyllide a <-> NADP(+) + protochlorophyllide  (cytosol)

37052. MNXR148408_c
   chlorophyllide a + NADP(+) <-> 2 H(+) + NADPH + Protochlorophyllide  (cytosol)

37053. MNXR134608_c
   chlorophyllide a + ADP + phosphate <-> ATP + Protochlorophyllide + H2O  (cytosol)

37054. MNXR151372_c
   H(+) + NADPH + Divinylprotochlorophyllide <-> NADP(+) + Protochlorophyllide  (cytosol)

37055. MNXR148409_c
   H(+) + 11-dehydrocorticosterone + NADPH <-> NADP(+) + corticosterone  (cytosol)

37056. MNXR148414_c
   4,21-dehydrogeissoschizine + NADPH <-> NADP(+) + Geissoschizine  (cytosol)

37057. MNXR148415_c
   4,21-dehydrogeissoschizine + NADPH <-> NADP(+) + 19E-geissoschizine  (cytosol)

37058. MNXR148436_c
   H(+) + alpha-santonin + NADPH <-> NADP(+) + 1,2-dihydro-alpha-santonin  (cytosol)

37059. MNXR148437_c
   H(+) + alpha-santonin + NADPH <-> NADP(+) + 1,2-dihydrosantonin  (cytosol)

37060. MNXR148592_c
   H(+) + 3-(imidazol-5-yl)pyruvate + NADPH <-> NADP(+) + (S)-3-(imidazol-5-yl)lactate  (cytosol)

37061. MNXR148670_c
   H(+) + trans-5-O-(4-coumaroyl)-D-quinate + O2 + NADPH <-> NADP(+) + 5-O-[(E)-caffeoyl]-D-quinate + H2O  (cytosol)

37062. MNXR148671_c
   H(+) + trans-5-O-(4-coumaroyl)-D-quinate + O2 + NADPH <-> NADP(+) + chlorogenate + H2O  (cytosol)

37063. MNXR148676_c
   NADP(+) + 1-O-alkyl-sn-glycero-3-phosphate <-> NADPH + 1-O-alkylglycerone 3-phosphate  (cytosol)

37064. MNXR148467_c
   ATP + O-alkylglycerone <-> ADP + 1-O-alkylglycerone 3-phosphate  (cytosol)

37065. MNXR148645_c
   Long-chain acid anion + 1-O-alkylglycerone 3-phosphate <-> Long-chain alcohol + a 1-acylglycerone 3-phosphate  (cytosol)

37066. MNXR147501_c
   a wax ester + H2O <-> Long-chain carboxylate + Long-chain alcohol  (cytosol)

37067. MNXR147495_c
   NADH + Long-chain carboxylate <-> an n-alkanal + NAD(+) + H2O  (cytosol)

37068. MNXR149883_c
   NADP(+) + an n-alkanal <-> (2E)-fatty aldehyde + NADPH  (cytosol)

37069. MNXR185192_c
   NADP(+) + n-Alkanals <-> (2E)-fatty aldehyde + NADPH  (cytosol)

37070. MNXR165620_c
   NADH + an alk-2-enal <-> an n-alkanal + NAD(+)  (cytosol)

37071. MNXR165621_c
   NADP(+) + an n-alkanal <-> NADPH + an alk-2-enal  (cytosol)

37072. MNXR146848_c
   NADH + 2 an oxidized b-type cytochrome <-> 2 a reduced b-type cytochrome + NAD(+)  (cytosol)

37073. MNXR123702_c
   4alpha-formyl-5alpha-cholest-8-en-3beta-ol + 2 a reduced b-type cytochrome + O2 <-> 4alpha-carboxy-5alpha-cholest-8-ene-3beta-ol + 2 an oxidized b-type cytochrome + H2O  (cytosol)

37074. MNXR168952_c
   CO2 + NADPH + 5alpha-cholest-8-en-3-one <-> NADP(+) + 4alpha-carboxy-5alpha-cholest-8-ene-3beta-ol  (cytosol)

37075. MNXR148677_c
   NADP(+) + 1-Alkyl-sn-glycero-3-phosphate <-> NADPH + 1-O-alkylglycerone 3-phosphate  (cytosol)

37076. MNXR148646_c
   Long-chain acid anion + 1-O-alkylglycerone 3-phosphate <-> Long-chain alcohol + Acylglycerone phosphate  (cytosol)

37077. MNXR147502_c
   a wax ester + H2O <-> Long-chain carboxylate + Long-chain alcohol  (cytosol)

37078. MNXR147500_c
   ethanolamine + Long-chain carboxylate <-> N-(Long-chain-acyl)ethanolamine + H2O  (cytosol)

37079. MNXR183286_c
   Long-chain acyl-CoA + 2 NADPH <-> 2 NADP(+) + CoA + Long-chain alcohol  (cytosol)

37080. MNXR148678_c
   NADP(+) + a 1-alkyl-sn-glycerol 3-phosphate <-> NADPH + a 1-alkyl-glycerone 3-phosphate  (cytosol)

37081. MNXR148466_c
   ATP + an O-alkylglycerone <-> ADP + a 1-alkyl-glycerone 3-phosphate  (cytosol)

37082. MNXR175296_c
   Long-Chain-Carboxylates + a 1-alkyl-glycerone 3-phosphate <-> a long-chain fatty alcohol + 1-ACYL-GLYCERONE-3-PHOSPHATE  (cytosol)

37083. MNXR175548_c
   2 NADH + Long-Chain-Carboxylates <-> a long-chain fatty alcohol + 2 NAD(+) + H2O  (cytosol)

37084. MNXR176812_c
   Alkanes <-> a long-chain fatty alcohol  (cytosol)

37085. MNXR176813_c
   a fatty aldehyde + H2O2 <-> a long-chain fatty alcohol + O2  (cytosol)

37086. MNXR177464_c
   2 NADP(+) + CoA + a long-chain fatty alcohol <-> Fatty-Acyl-CoA + 2 NADPH  (cytosol)

37087. MNXR176691_c
   ACYL-SN-GLYCEROL-3P + CoA <-> sn-glycerol 3-phosphate + Fatty-Acyl-CoA  (cytosol)

37088. MNXR147491_c
   Phosphatidylglycerol + H2O <-> sn-glycerol 3-phosphate + 1,2-Diacyl-sn-glycerol  (cytosol)

37089. MNXR149705_c
   sn-glycerol 3-phosphate + Acyl-CoA <-> CoA + a 2-acyl-sn-glycerol 3-phosphate  (cytosol)

37090. MNXR147796_c
   ATP + 2-Acylglycerol <-> ADP + a 2-acyl-sn-glycerol 3-phosphate  (cytosol)

37091. MNXR149706_c
   sn-glycerol 3-phosphate + an acyl-CoA <-> CoA + a 2-acyl-sn-glycerol 3-phosphate  (cytosol)

37092. MNXR164891_c
   a 1,2-diacyl-sn-glycerol 3-phosphate + H2O <-> a 2-acyl-sn-glycerol 3-phosphate + a fatty acid  (cytosol)

37093. MNXR165152_c
   a 2-acyl-sn-glycerol 3-phosphate + a hepta-acylated core oligosaccharide lipid A (E. coli K-12 type) <-> a 1-palmitoyl-2-acyl-sn-glycerol 3-phosphate + lipid A-core oligosaccharide (E. coli K-12 core type)  (cytosol)

37094. MNXR164912_c
   CoA + a 1-palmitoyl-2-acyl-sn-glycerol 3-phosphate <-> an acyl-CoA + 1-hexadecanoyl-sn-glycero-3-phosphate  (cytosol)

37095. MNXR150398_c
   CoA + an O-acyltropine <-> an acyl-CoA + tropine  (cytosol)

37096. MNXR150400_c
   CoA + O-acylpseudotropine <-> an acyl-CoA + pseudotropine  (cytosol)

37097. MNXR163991_c
   2 CoA + an (2R)-2-alkyl-3-oxoalkanoate <-> 2 an acyl-CoA + H2O  (cytosol)

37098. MNXR164003_c
   CoA + a 2-O-(6-O-acyl-alpha-D-mannosyl)-1-phosphatidyl-1D-myo-inositol <-> a 2-O-(alpha-D-mannosyl)-1-phosphatidyl-1D-myo-inositol + an acyl-CoA  (cytosol)

37099. MNXR164004_c
   CoA + a 2-O-(6-O-acyl-alpha-D-mannosyl)-6-O-(alpha-D-mannosyl)-1-phosphatidyl-1D-myo-inositol <-> an acyl-CoA + a 2,6-di-O-(alpha-D-mannosyl)-1-phosphatidyl-1D-myo-inositol  (cytosol)

37100. MNXR164620_c
   S-(long-chain fatty acyl)-L-cysteine residue + CoA <-> an acyl-CoA + [Protein]-L-cysteine  (cytosol)

37101. MNXR164621_c
   acetyl-CoA + an acyl-CoA <-> a 3-oxoacyl-CoA + CoA  (cytosol)

37102. MNXR164619_c
   acetyl-CoA + S-(long-chain fatty acyl)-L-cysteine residue <-> a 3-oxoacyl-CoA + [Protein]-L-cysteine  (cytosol)

37103. MNXR120098_c
   copper-complexed cysteinyltyrosyl radical cofactor <-> [Protein]-L-cysteine + Protein tyrosine  (cytosol)

37104. MNXR120099_c
   [Protein]-L-cysteine + O2 + L-tryptophan residue <-> cysteine tryptophylquinone residue  (cytosol)

37105. MNXR121185_c
   a thymine in DNA + S-methyl-L-cysteine residue <-> an O4-methylthymine in DNA + [Protein]-L-cysteine  (cytosol)

37106. MNXR185210_c
   a thymine in DNA + S-methyl-L-cysteine residue <-> an O4-methylthymine in DNA + PROT-CYS  (cytosol)

37107. MNXR174172_c
   (2E,6E)-farnesyl diphosphate + PROT-CYS <-> diphosphate + S-FARNESYL-PROTEIN  (cytosol)

37108. MNXR174173_c
   2 diphosphate + 2 S-geranylgeranyl-L-cysteine residue <-> PROT-CYS + 2 (2E,6E,10E)-geranylgeranyl diphosphate  (cytosol)

37109. MNXR176782_c
   diphosphate + S-geranylgeranyl-L-cysteine residue <-> PROT-CYS + (2E,6E,10E)-geranylgeranyl diphosphate  (cytosol)

37110. MNXR183841_c
   copper-complexed cysteinyltyrosyl radical cofactor <-> PROT-CYS + Protein-Tyrosines  (cytosol)

37111. MNXR185433_c
   (2E,6E)-farnesyl diphosphate + PROT-CYS <-> diphosphate + Protein-S-farnesyl-L-cysteines  (cytosol)

37112. MNXR176144_c
   Protein-S-farnesyl-L-cysteines <-> Peptides + PROTEIN-C-TERMINAL-S-ETC-CYSTEINE  (cytosol)

37113. MNXR174414_c
   DIPEPTIDES <-> Peptides  (cytosol)

37114. MNXR174415_c
   Peptides + TRIPEPTIDES <-> POLYPEPTIDE + H2O  (cytosol)

37115. MNXR174136_c
   UDP-N-acetyl-alpha-D-galactosamine + POLYPEPTIDE <-> UDP + N-Acetyl-alpha-D-galactosaminyl-polypeptide  (cytosol)

37116. MNXR147549_c
   UDP-N-acetyl-alpha-D-galactosamine + Polypeptide <-> UDP + N-Acetyl-alpha-D-galactosaminyl-polypeptide  (cytosol)

37117. MNXR153250_c
   UDP + G00028 <-> UDP-N-acetyl-D-glucosamine + N-Acetyl-alpha-D-galactosaminyl-polypeptide  (cytosol)

37118. MNXR148842_c
   UDP + alpha-D-Man-(1->3)-[alpha-D-GlcNAc-(1->2)]-alpha-D-Man-(1->2)-alpha-D-Man-(1->2)-D-Man <-> alpha-D-Man-(1->3)-alpha-D-Man-(1->2)-alpha-D-Man-(1->2)-D-Man + UDP-N-acetyl-D-glucosamine  (cytosol)

37119. MNXR149417_c
   UDP + G00162 <-> G00157 + UDP-N-acetyl-D-glucosamine  (cytosol)

37120. MNXR148838_c
   UDP + G00157 <-> UDP-D-glucuronate + G00156  (cytosol)

37121. MNXR109953_c
   UDP + G00159 <-> UDP-D-glucuronate + G00158  (cytosol)

37122. MNXR109955_c
   UDP + G00180 <-> UDP-D-glucuronate + G00160  (cytosol)

37123. MNXR109957_c
   UDP + G00163 <-> UDP-D-glucuronate + G00162  (cytosol)

37124. MNXR113507_c
   UDP + G00165 <-> UDP-D-glucuronate + G00164  (cytosol)

37125. MNXR163761_c
   UDP + G13096 <-> UDP-D-glucuronate + G13095  (cytosol)

37126. MNXR163763_c
   UDP + G13098 <-> UDP-D-glucuronate + G13097  (cytosol)

37127. MNXR163868_c
   Glucuronylated core 1 glycans (linear) + UDP <-> UDP-D-glucuronate + T antigen  (cytosol)

37128. MNXR148790_c
   beta-D-galactosyl-(1->3)-N-acetyl-D-galactosamine + [Protein]-L-serine <-> T antigen + H2O  (cytosol)

37129. MNXR192782_c
   CMP + G10794 <-> CMP-N-acetylneuraminate + T antigen  (cytosol)

37130. MNXR192783_c
   UDP + G13153 <-> T antigen + UDP-N-acetyl-D-glucosamine  (cytosol)

37131. MNXR151424_c
   UDP + G00029 <-> G00028 + UDP-N-acetyl-D-glucosamine  (cytosol)

37132. MNXR151859_c
   UDP + G10555 <-> G10556 + UDP-N-acetyl-D-glucosamine  (cytosol)

37133. MNXR163772_c
   No description + UDP <-> UDP-N-acetyl-D-glucosamine + G10558  (cytosol)

37134. MNXR152327_c
   UDP + G10559 <-> UDP-D-glucose + G10558  (cytosol)

37135. MNXR143669_c
   UDP + G10981 <-> UDP-D-glucose + G13052  (cytosol)

37136. MNXR152244_c
   UDP + alpha,alpha-trehalose 6-phosphate <-> D-glucose 6-phosphate + UDP-D-glucose  (cytosol)

37137. MNXR150247_c
   D-glucose 6-phosphate + Carboxylic acid <-> D-glucose + an acyl phosphate  (cytosol)

37138. MNXR144019_c
   D-glucose + biochanin A <-> biochanin A 7-O-beta-D-glucoside + H2O  (cytosol)

37139. MNXR176828_c
   beta-D-glucose + biochanin A <-> biochanin A 7-O-beta-D-glucoside + H2O  (cytosol)

37140. MNXR144953_c
   Ceramide + D-glucose <-> Glucocerebroside + H2O  (cytosol)

37141. MNXR173218_c
   beta-D-glucose + Ceramide <-> Glucocerebroside + H2O  (cytosol)

37142. MNXR173219_c
   alpha-D-glucose + Ceramide <-> Glucocerebroside + H2O  (cytosol)

37143. MNXR173333_c
   alpha-D-galactose + Glucocerebroside <-> LacCer + H2O  (cytosol)

37144. MNXR173336_c
   ganglioside GA2 (d18:1(4E)) + H2O <-> N-acetyl-beta-D-galactosamine + LacCer  (cytosol)

37145. MNXR173619_c
   H(+) + N-acetyl-alpha-D-galactosamine 1-phosphate + ADP <-> N-acetyl-beta-D-galactosamine + ATP  (cytosol)

37146. MNXR176108_c
   N-acetyl-beta-D-galactosamine + Glycans <-> N-ACETYL-D-GALACTOSALAMINYL-R + H2O  (cytosol)

37147. MNXR184140_c
   D-glucuronate + N-acetyl-beta-D-galactosamine + sulfate <-> Chondroitin-sulfates  (cytosol)

37148. MNXR176107_c
   chondroitin sulfate disaccharide <-> Chondroitin-sulfates + H2O  (cytosol)

37149. MNXR184665_c
   N-acetyl-beta-D-galactosamine + alpha-L-iduronic acid + sulfate <-> Dermatan-Sulfate  (cytosol)

37150. MNXR175217_c
   4-deoxy-beta-D-gluc-4-enuronosyl-(1->3)-N-acetyl-D-galactosamine 4-sulfate <-> Dermatan-Sulfate  (cytosol)

37151. MNXR176106_c
   dermatan sulfate disaccharide <-> Dermatan-Sulfate + H2O  (cytosol)

37152. MNXR186031_c
   alpha-L-iduronic acid + Dermatan-NacGal <-> Dermatan-Sulfate + H2O  (cytosol)

37153. MNXR183035_c
   UDP + Lc3Cer <-> UDP-N-acetyl-alpha-D-glucosamine + LacCer  (cytosol)

37154. MNXR165466_c
   N(4)-(alpha-D-Man-(1->3)-[alpha-D-Man-(1->3)-[alpha-D-Man-(1->6)]-alpha-D-Man-(1->6)]-beta-D-Man-(1->4)-beta-D-GlcNAc-(1->4)-beta-D-GlcNAc)-L-asparaginyl-[protein] (N-glucan mannose isomer 5A1,2) + UDP-N-acetyl-alpha-D-glucosamine <-> N(4)-{beta-D-GlcNAc-(1->2)-alpha-D-Man-(1->3)-[alpha-D-Man-(1->3)-[alpha-D-Man-(1->6)]-alpha-D-Man-(1->6)]-beta-D-Man-(1->4)-beta-D-GlcNAc-(1->4)-beta-D-GlcNAc}-L-asparaginyl-[protein] + UDP  (cytosol)

37155. MNXR170630_c
   N(4)-{beta-D-GlcNAc-(1->2)-alpha-D-Man-(1->3)-[alpha-D-Man-(1->3)-[alpha-D-Man-(1->6)]-alpha-D-Man-(1->6)]-beta-D-Man-(1->4)-beta-D-GlcNAc-(1->4)-beta-D-GlcNAc}-L-asparaginyl-[protein] + 2 H2O <-> N(4)-{beta-D-GlcNAc-(1->2)-alpha-D-Man-(1->3)-[alpha-D-Man-(1->6)]-beta-D-Man-(1->4)-beta-D-GlcNAc-(1->4)-beta-D-GlcNAc}-L-asparaginyl-[protein] + 2 alpha-D-mannopyranose  (cytosol)

37156. MNXR165569_c
   N(4)-{beta-D-GlcNAc-(1->2)-alpha-D-Man-(1->3)-[beta-D-GlcNAc-(1->2)-alpha-D-Man-(1->6)]-beta-D-Man-(1->4)-beta-D-GlcNAc-(1->4)-beta-D-GlcNAc}-L-asparaginyl-[protein] + UDP <-> N(4)-{beta-D-GlcNAc-(1->2)-alpha-D-Man-(1->3)-[alpha-D-Man-(1->6)]-beta-D-Man-(1->4)-beta-D-GlcNAc-(1->4)-beta-D-GlcNAc}-L-asparaginyl-[protein] + UDP-N-acetyl-alpha-D-glucosamine  (cytosol)

37157. MNXR165589_c
   dolichyl phosphate + UDP-N-acetyl-alpha-D-glucosamine <-> N-acetyl-alpha-D-glucosaminyl-diphosphodolichol + UMP  (cytosol)

37158. MNXR165084_c
   2 H(+) + UMP + lipid X (P. putida) <-> UDP-2-N-[(3R)-3-hydroxydodecanoyl]-3-O-[(3R)-3-hydroxydecanoyl]-alpha-D-glucosamine + H2O  (cytosol)

37159. MNXR165083_c
   H(+) + UDP + lipid A disaccharide (P. putida) <-> lipid X (P. putida) + UDP-2-N-[(3R)-3-hydroxydodecanoyl]-3-O-[(3R)-3-hydroxydecanoyl]-alpha-D-glucosamine  (cytosol)

37160. MNXR165085_c
   O-(S-3R-hydroxydodecanoylpantetheine-4'-phosphoryl)-L-serine residue + UDP-3-O-(3-hydroxydecanoyl)-alpha-D-glucosamine <-> a soluble [acyl-carrier protein] + UDP-2-N-[(3R)-3-hydroxydodecanoyl]-3-O-[(3R)-3-hydroxydecanoyl]-alpha-D-glucosamine  (cytosol)

37161. MNXR120291_c
   an apicidin-[acp] <-> (3S,6S,9S,12R)-3-butan-2-yl-6-[(1-methoxy-3-indolyl)methyl]-9-(6-oxooctyl)-1,4,7,10-tetrazabicyclo[10.4.0]hexadecane-2,5,8,11-tetrone + a soluble [acyl-carrier protein]  (cytosol)

37162. MNXR120293_c
   an apicidin F-[acp] <-> apicidin F + a soluble [acyl-carrier protein]  (cytosol)

37163. MNXR123106_c
   O-(S-(R)-lipoylpantetheine-4'-phosphoryl)-L-serine residue + [glycine cleavage system lipoyl-carrier protein]-L-lysine <-> a soluble [acyl-carrier protein] + a [glycine-cleavage complex H protein] N6-[(R)-lipoyl]-L-lysine  (cytosol)

37164. MNXR123275_c
   a 2,3,4-saturated 2-lysophosphatidate + a 2,3,4-saturated fatty acyl-[acp] <-> a 2,3,4-saturated 1,2-diacyl-sn-glycerol 3-phosphate + a soluble [acyl-carrier protein]  (cytosol)

37165. MNXR123566_c
   diphosphate + a trans-methoxy-C60-meroacyl-adenylate + a soluble [acyl-carrier protein] <-> a trans-methoxy-C60-meroacyl-[acp] + ATP + H2O  (cytosol)

37166. MNXR177831_c
   a trans-methoxy-C60-meroacyl-[acp] <-> a trans-delta18-37-hydroxy-20,38-dimethyl-C58:1-[acp]  (cytosol)

37167. MNXR177840_c
   a trans-methoxy-C60-meroacyl-adenylate + ADP + ACP + phosphate <-> a trans-methoxy-C60-meroacyl-[acp] + ATP  (cytosol)

37168. MNXR185142_c
   diphosphate + a trans-methoxy-C60-meroacyl-adenylate + ACP <-> a trans-methoxy-C60-meroacyl-[acp] + ATP + H2O  (cytosol)

37169. MNXR123567_c
   a cis-keto-C60-meroacyl-[acp] + ATP + H2O <-> diphosphate + a cis-keto-C60-meroacyl-adenylate + a soluble [acyl-carrier protein]  (cytosol)

37170. MNXR177841_c
   a cis-keto-C60-meroacyl-[acp] + ATP <-> a cis-keto-C60-meroacyl-adenylate + ADP + ACP + phosphate  (cytosol)

37171. MNXR185819_c
   a cis-keto-C60-meroacyl-[acp] + ATP + H2O <-> diphosphate + a cis-keto-C60-meroacyl-adenylate + ACP  (cytosol)

37172. MNXR174250_c
   (9Z)-octadecenoate + ACP <-> O-(S-(9Z)-octadecenoylpantetheine-4'-phosphoryl)-L-serine residue + H2O  (cytosol)

37173. MNXR173936_c
   a reduced unknown two electron carrier + a stearoyl-[acp] + O2 <-> O-(S-(9Z)-octadecenoylpantetheine-4'-phosphoryl)-L-serine residue + Acceptor + 2 H2O  (cytosol)

37174. MNXR184802_c
   CO2 + an (11Z)-3-oxo-icos-11-enoyl-[acp] + ACP <-> O-(S-(9Z)-octadecenoylpantetheine-4'-phosphoryl)-L-serine residue + Malonyl-acyl-carrierprotein-  (cytosol)

37175. MNXR185383_c
   1-octadecanoyl-2-(9Z-octadecenoyl)-sn-glycero-3-phosphate + ACP <-> O-(S-(9Z)-octadecenoylpantetheine-4'-phosphoryl)-L-serine residue + 1-octadecanoyl-sn-glycero-3-phosphate  (cytosol)

37176. MNXR154500_c
   1-octadecanoyl-2-5,8,11,14,17-eicosapentaenoyl-sn-glycerol-3-phosphate + CoA <-> (5Z,8Z,11Z,14Z,17Z)-eicosapentaenoyl-CoA + 1-octadecanoyl-sn-glycero-3-phosphate  (cytosol)